Pathway: Metabolic pathways - Manis javanica (Malayan pangolin) (part 10 of 14)
KEGG pathway mjv01100
Organism: Manis javanica (Malayan pangolin) (Eukaryotes > Animals > Mammals > Pholidota)
Projected from a reference pathway through KEGG orthologs, so not all of it need apply to this organism.

## Further reactions
* Nicotinate D-ribonucleotide <=> Nicotinate D-ribonucleoside. Nicotinate D-ribonucleotide + H2O <=> Nicotinate D-ribonucleoside + Orthophosphate (R03346, EC 3.1.3.5). Catalysed by 5'-nucleotidase: NT5M, NT5C2, NT5C1A, NT5DC4, NT5C1B; 5'-nucleotidase: NT5E.
* Nicotinate D-ribonucleoside <=> Nicotinate. Nicotinate D-ribonucleoside + Orthophosphate <=> Nicotinate + alpha-D-Ribose 1-phosphate + H+ (R02295, EC 2.4.2.1). Catalysed by purine-nucleoside phosphorylase: PNP.
* Nicotinate D-ribonucleotide <=> Nicotinate D-ribonucleoside. Nicotinate D-ribonucleotide + ADP <=> Nicotinate D-ribonucleoside + ATP (R03347, EC 2.7.1.173). Catalysed by nicotinamide/nicotinate riboside kinase: NMRK2 (108388878), NMRK1 (108401239).
* NAD+ <=> Nicotinamide. NAD+ + H2O <=> Nicotinamide + ADP-ribose (R00102, EC 3.2.2.6). Catalysed by ADP-ribosyl cyclase 1: CD38 (108408183); ADP-ribosyl cyclase 2: BST1 (108403411); NAD(+) hydrolase SARM1: SARM1 (108396918).
* NAD+ <=> NADP+. ATP + NAD+ <=> ADP + NADP+ (R00104, EC 2.7.1.23). Catalysed by NAD+ kinase: NADK2 (108391070), NADK (108398178).
* NAD+ <=> Nicotinamide. NAD+ + Histone N6-acetyl-L-lysine + H2O <=> Nicotinamide + Histone-L-lysine + O-Acetyl-ADP-ribose + H+ (R10633, EC 2.3.1.286). Catalysed by NAD-dependent protein deacetylase sirtuin 1: SIRT1 (108407546); NAD-dependent protein deacetylase sirtuin 2: SIRT2 (108395443); NAD-dependent protein deacetylase sirtuin 3: SIRT3 (108384848); NAD-dependent protein deacetylase/lipoamidase sirtuin 4: SIRT4 (108397704); NAD-dependent protein deacetylase sirtuin 5: SIRT5 (108409410); NAD-dependent protein deacetylase sirtuin 6: SIRT6 (108385044); NAD-dependent protein deacetylase sirtuin 7: SIRT7 (108395248).
* NAD+ <=> Nicotinamide. NAD+ + Protein N6-acetyl-L-lysine + H2O <=> Nicotinamide + Protein lysine + O-Acetyl-ADP-ribose + H+ (R10634, EC 2.3.1.286). Catalysed by NAD-dependent protein deacetylase sirtuin 1: SIRT1; NAD-dependent protein deacetylase sirtuin 2: SIRT2; NAD-dependent protein deacetylase sirtuin 3: SIRT3; NAD-dependent protein deacetylase/lipoamidase sirtuin 4: SIRT4; NAD-dependent protein deacetylase sirtuin 5: SIRT5; NAD-dependent protein deacetylase sirtuin 6: SIRT6; NAD-dependent protein deacetylase sirtuin 7: SIRT7.
* NAD+ <=> NADP+. NADPH + NAD+ + H+ <=> NADP+ + NADH + H+ (R13176, EC 7.1.1.1). Catalysed by proton-translocating NAD(P)+ transhydrogenase: NNT (108394593).
* dGDP <=> dGTP. dGTP + Pyruvate <=> dGDP + Phosphoenolpyruvate (R01858, EC 2.7.1.40). Catalysed by pyruvate kinase: PKM; pyruvate kinase isozymes R/L: PKLR.
* dGDP <=> dGMP. ATP + dGMP <=> ADP + dGDP (R02090, EC 2.7.4.8). Catalysed by guanylate kinase: GUK1.
* dCDP <=> dCMP. ATP + dCMP <=> ADP + dCDP (R01665, EC 2.7.4.14). Catalysed by UMP-CMP kinase: CMPK1; UMP-CMP kinase 2, mitochondrial: CMPK2.
* Links Enzyme N6-(lipoyl)lysine + 4-Methyl-2-oxopentanoate and [Dihydrolipoyllysine-residue (2-methylpropanoyl)transferase] S-(3-methylbutanoyl)dihydrolipoyllysine. 4-Methyl-2-oxopentanoate + Enzyme N6-(lipoyl)lysine <=> [Dihydrolipoyllysine-residue (2-methylpropanoyl)transferase] S-(3-methylbutanoyl)dihydrolipoyllysine + CO2 (R01702, EC 1.2.4.4). Catalysed by 2-oxoisovalerate dehydrogenase E1 component subunit alpha: BCKDHA.
* L-Arginine <=> N(omega)-Hydroxyarginine. L-Arginine + Oxygen + NADPH + H+ <=> N(omega)-Hydroxyarginine + NADP+ + H2O (R00558, EC 1.14.13.39). Catalysed by nitric-oxide synthase, brain: NOS1 (108397443); nitric-oxide synthase, inducible: NOS2 (108397044); nitric-oxide synthase, endothelial: NOS3 (108391841).
* N(omega)-Hydroxyarginine <=> Nitric oxide. NADPH + 2 N(omega)-Hydroxyarginine + 2 Oxygen + H+ <=> NADP+ + 2 Nitric oxide + 2 L-Citrulline + 2 H2O (R00111, EC 1.14.13.39). Catalysed by nitric-oxide synthase, brain: NOS1; nitric-oxide synthase, inducible: NOS2; nitric-oxide synthase, endothelial: NOS3.
* 4-Guanidinobutanoate <=> 4-Aminobutanoate. L-Arginine + 4-Aminobutanoate <=> L-Ornithine + 4-Guanidinobutanoate (R01989, EC 2.1.4.1). Catalysed by glycine amidinotransferase: GATM.
* 4-Aminobutanoate <=> Homocarnosine. ATP + L-Histidine + 4-Aminobutanoate <=> ADP + Orthophosphate + Homocarnosine (R01991, EC 6.3.2.11). Catalysed by carnosine synthase: CARNS1.
* 4-Aminobutanoate <=> Homocarnosine. Homocarnosine + H2O <=> 4-Aminobutanoate + L-Histidine (R01992, EC 3.4.13.18, 3.4.13.20). Catalysed by beta-Ala-His dipeptidase: CNDP1; cytosolic nonspecific dipeptidase: CNDP2.
* 4-Guanidinobutanoate <=> 4-Aminobutanoate. 4-Guanidinobutanoate + H2O <=> 4-Aminobutanoate + Urea (R01990, EC 3.5.3.7). Catalysed by taurocyamine/4-guanidinobutanoate/3-guanidinopropanoate hydrolase: AGMAT (108389628).
* D-Arginine <=> 5-Guanidino-2-oxopentanoate. D-Arginine + H2O + Oxygen <=> 5-Guanidino-2-oxopentanoate + Ammonia + Hydrogen peroxide (R02923, EC 1.4.3.3). Catalysed by D-amino-acid oxidase: DAO.
* L-Citrulline <=> L-Arginine. 2 L-Arginine + 4 Oxygen + 3 NADPH + 3 H+ <=> 2 Nitric oxide + 2 L-Citrulline + 3 NADP+ + 4 H2O (R00557, EC 1.14.13.39). Catalysed by nitric-oxide synthase, brain: NOS1; nitric-oxide synthase, inducible: NOS2; nitric-oxide synthase, endothelial: NOS3.
* Pyridoxal phosphate <=> Pyridoxamine phosphate. Pyridoxamine phosphate + H2O + Oxygen <=> Pyridoxal phosphate + Ammonia + Hydrogen peroxide (R00277, EC 1.4.3.5). Catalysed by pyridoxamine 5'-phosphate oxidase: PNPO.
* Pyridoxamine phosphate <=> Pyridoxamine. ATP + Pyridoxamine <=> ADP + Pyridoxamine phosphate (R02493, EC 2.7.1.35). Catalysed by pyridoxine kinase: PDXK.
* Pyridoxamine phosphate <=> Pyridoxamine. Pyridoxamine + Orthophosphate <=> Pyridoxamine phosphate + H2O (R02494, EC 3.1.3.74). Catalysed by pyridoxal phosphatase: PDXP; pyridoxal phosphate phosphatase PHOSPHO2: PHOSPHO2.
* D-Gluconic acid <=> D-Glucono-1,5-lactone. D-Glucono-1,5-lactone + H2O <=> D-Gluconic acid (R01519, EC 3.1.1.17). Catalysed by gluconolactonase: RGN.
* D-Gluconic acid <=> 6-Phospho-D-gluconate. ATP + D-Gluconic acid <=> ADP + 6-Phospho-D-gluconate (R01737, EC 2.7.1.12). Catalysed by gluconokinase: IDNK (108408305).
* Tryptamine <=> Indole-3-acetaldehyde. Tryptamine + H2O + Oxygen <=> Indole-3-acetaldehyde + Ammonia + Hydrogen peroxide (R02173, EC 1.4.3.22, 1.4.3.4). Catalysed by monoamine oxidase: MAOA, MAOB; diamine oxidase: AOC1 (108391836).
* Tryptamine <=> N-Methyltryptamine. S-Adenosyl-L-methionine + Tryptamine <=> S-Adenosyl-L-homocysteine + N-Methyltryptamine (R02174, EC 2.1.1.49). Catalysed by methyltransferase: INMT (108403655).
* Pregnenolone <=> 3beta-Hydroxypregn-5-en-20-one sulfate. Pregnenolone + Sulfate <=> 3beta-Hydroxypregn-5-en-20-one sulfate + H2O (R08942, EC 3.1.6.2). Catalysed by steryl-sulfatase: STS.
* Pregnenolone <=> 3beta-Hydroxypregn-5-en-20-one sulfate. Pregnenolone + 3'-Phosphoadenylyl sulfate <=> 3beta-Hydroxypregn-5-en-20-one sulfate + Adenosine 3',5'-bisphosphate (R08978, EC 2.8.2.2). Catalysed by alcohol sulfotransferase: SULT2B1.
* 17alpha-Hydroxyprogesterone <=> Androstenedione. 17alpha-Hydroxyprogesterone + [Reduced NADPH---hemoprotein reductase] + Oxygen <=> Androstenedione + Acetate + [Oxidized NADPH---hemoprotein reductase] + H2O (R08518, EC 1.14.14.32). Catalysed by steroid 17alpha-monooxygenase / 17alpha-hydroxyprogesterone deacetylase: CYP17A1.
* Androstenedione <=> 11beta-Hydroxyandrost-4-ene-3,17-dione. 2 Reduced adrenal ferredoxin + Androstenedione + Oxygen + 2 H+ <=> 11beta-Hydroxyandrost-4-ene-3,17-dione + 2 Oxidized adrenal ferredoxin + H2O (R02725, EC 1.14.15.4). Catalysed by steroid 11beta-monooxygenase: CYP11B2.
* 11beta-Hydroxyandrost-4-ene-3,17-dione <=> Adrenosterone. 11beta-Hydroxyandrost-4-ene-3,17-dione + NADP+ <=> Adrenosterone + NADPH + H+ (R04758, EC 1.1.1.146). Catalysed by corticosteroid 11-beta-dehydrogenase isozyme 1: HSD11B1, HSD11B1L.
* Androstenedione <=> 5alpha-Androstane-3,17-dione. 5alpha-Androstane-3,17-dione + NADP+ <=> Androstenedione + NADPH + H+ (R10242, EC 1.3.1.22). Catalysed by 3-oxo-5-alpha-steroid 4-dehydrogenase 1: SRD5A1; 3-oxo-5-alpha-steroid 4-dehydrogenase 2: SRD5A2; 3-oxo-5-alpha-steroid 4-dehydrogenase 3 / polyprenol reductase: SRD5A3.
* 5alpha-Androstane-3,17-dione <=> Dihydrotestosterone. 5alpha-Androstane-3,17-dione + NADPH + H+ <=> Dihydrotestosterone + NADP+ (R13220, EC 1.1.1.51, 1.1.1.64). Catalysed by aldo-keto reductase family 1 member C3: 108384939, 108393830, 108407235, 108407237, 108407238, 140847881; testosterone 17beta-dehydrogenase (NADP+): HSD17B3.
* 5alpha-Androstane-3,17-dione <=> Dihydrotestosterone. 5alpha-Androstane-3,17-dione + NADH + H+ <=> Dihydrotestosterone + NAD+ (R13221, EC 1.1.1.51). Catalysed by aldo-keto reductase family 1 member C3: 108384939, 108393830, 108407235, 108407237, 108407238, 140847881.
* Androsterone <=> 5alpha-Androstane-3,17-dione. Androsterone + NAD+ <=> 5alpha-Androstane-3,17-dione + NADH + H+ (R02476, EC 1.1.1.239, 1.1.1.-). Catalysed by 17beta-estradiol 17-dehydrogenase / all-trans-retinol dehydrogenase (NAD+) / 3alpha(17beta)-hydroxysteroid dehydrogenase (NAD+): 108402619; 11-cis-retinol dehydrogenase / 3alpha-hydroxysteroid dehydrogenase: RDH5; retinol dehydrogenase / 3alpha-hydroxysteroid dehydrogenase: DHRS9.
* Androsterone <=> Androsterone glucuronide. Androsterone + UDP-glucuronate <=> Androsterone glucuronide + UDP (R02478, EC 2.4.1.17). Catalysed by glucuronosyltransferase: 108388352, 118973958.
* Progesterone <=> 5beta-Pregnane-3,20-dione. 5beta-Pregnane-3,20-dione + Acceptor <=> Progesterone + Reduced acceptor (R02215, EC 1.3.99.6). Catalysed by 3-oxo-5-beta-steroid 4-dehydrogenase: AKR1D1.
* Progesterone <=> 11beta-Hydroxyprogesterone. Progesterone + 2 Reduced ferredoxin + Oxygen + 2 H+ <=> 11beta-Hydroxyprogesterone + 2 Oxidized ferredoxin + H2O (R02218, EC 1.14.15.4). Catalysed by steroid 11beta-monooxygenase: CYP11B2.
* 11beta-Hydroxyprogesterone <=> Corticosterone. 11beta-Hydroxyprogesterone + [Reduced NADPH---hemoprotein reductase] + Oxygen <=> Corticosterone + [Oxidized NADPH---hemoprotein reductase] + H2O (R03849, EC 1.14.14.16). Catalysed by steroid 21-monooxygenase: CYP21A2.
* Progesterone <=> 5beta-Pregnane-3,20-dione. Progesterone + NADPH + H+ <=> 5beta-Pregnane-3,20-dione + NADP+ (R02219, EC 1.3.1.3). Catalysed by 3-oxo-5-beta-steroid 4-dehydrogenase: AKR1D1.
* Dehydroepiandrosterone <=> Dehydroepiandrosterone sulfate. Dehydroepiandrosterone sulfate + H2O <=> Dehydroepiandrosterone + Sulfate (R03404, EC 3.1.6.2). Catalysed by steryl-sulfatase: STS.
* Dehydroepiandrosterone <=> Dehydroepiandrosterone sulfate. 3'-Phosphoadenylyl sulfate + Dehydroepiandrosterone <=> Adenosine 3',5'-bisphosphate + Dehydroepiandrosterone sulfate (R03405, EC 2.8.2.2). Catalysed by alcohol sulfotransferase: SULT2B1.
* Estrone <=> Estradiol-17beta. Estradiol-17beta + NAD+ <=> Estrone + NADH + H+ (R02352, EC 1.1.1.51, 1.1.1.62). Catalysed by 17beta-estradiol 17-dehydrogenase: HSD17B1 (108386076); aldo-keto reductase family 1 member C3: 108384939, 108393830, 108407235, 108407237, 108407238, 140847881; 17beta-estradiol 17-dehydrogenase / very-long-chain 3-oxoacyl-CoA reductase: 108391004, 108392321, HSD17B12 (108402895); 17beta-estradiol 17-dehydrogenase / 3alpha(17beta)-hydroxysteroid dehydrogenase (NAD+): HSD17B2; 17beta-estradiol 17-dehydrogenase / all-trans-retinol dehydrogenase (NAD+) / 3alpha(17beta)-hydroxysteroid dehydrogenase (NAD+): 108402619; 17beta-estradiol 17-dehydrogenase / 3alpha(17beta)-hydroxysteroid dehydrogenase (NAD+) / 3-oxoacyl-[acyl-carrier protein] reductase alpha subunit: HSD17B8; 17beta-estradiol 17-dehydrogenase / 3beta-hydroxysteroid 3-dehydrogenase: HSD17B7.
* Estradiol-17beta <=> 19-Oxotestosterone. 19-Oxotestosterone + Oxygen + [Reduced NADPH---hemoprotein reductase] <=> Estradiol-17beta + Formate + [Oxidized NADPH---hemoprotein reductase] + H2O (R03087, EC 1.14.14.14). Catalysed by aromatase: CYP19A1.
* 19-Oxotestosterone <=> 19-Hydroxytestosterone. 19-Hydroxytestosterone + [Reduced NADPH---hemoprotein reductase] + Oxygen <=> 19-Oxotestosterone + [Oxidized NADPH---hemoprotein reductase] + 2 H2O (R04761, EC 1.14.14.14). Catalysed by aromatase: CYP19A1.
* 19-Hydroxytestosterone <=> Testosterone. Testosterone + [Reduced NADPH---hemoprotein reductase] + Oxygen <=> 19-Hydroxytestosterone + [Oxidized NADPH---hemoprotein reductase] + H2O (R02501, EC 1.14.14.14). Catalysed by aromatase: CYP19A1.
* Testosterone <=> Androstenediol. Testosterone + H+ + NADH <=> Androstenediol + NAD+ (R02499, EC 1.1.1.145, 5.3.3.1). Catalysed by 3beta-hydroxy-Delta5-steroid dehydrogenase / steroid Delta-isomerase: 108390800.
* Androstenediol <=> Dehydroepiandrosterone. Androstenediol + NAD+ <=> Dehydroepiandrosterone + NADH + H+ (R03406, EC 1.1.1.51). Catalysed by aldo-keto reductase family 1 member C3: 108384939, 108393830, 108407235, 108407237, 108407238, 140847881.
* Androstenediol <=> Dehydroepiandrosterone. Androstenediol + NADP+ <=> Dehydroepiandrosterone + NADPH + H+ (R03407, EC 1.1.1.51). Catalysed by aldo-keto reductase family 1 member C3: 108384939, 108393830, 108407235, 108407237, 108407238, 140847881.
* Estradiol-17beta <=> Estriol. Estradiol-17beta + H+ + Oxygen + NADPH <=> Estriol + NADP+ + H2O (R03089, EC 1.14.14.1). Catalysed by cytochrome P450 family 1 subfamily A1: CYP1A1.
* Estriol <=> 16alpha-Hydroxyestrone. Estriol + NAD+ <=> 16alpha-Hydroxyestrone + NADH + H+ (R04681, EC 1.1.1.62). Catalysed by 17beta-estradiol 17-dehydrogenase: HSD17B1; 17beta-estradiol 17-dehydrogenase / very-long-chain 3-oxoacyl-CoA reductase: 108391004, 108392321, HSD17B12; 17beta-estradiol 17-dehydrogenase / 3alpha(17beta)-hydroxysteroid dehydrogenase (NAD+): HSD17B2; 17beta-estradiol 17-dehydrogenase / all-trans-retinol dehydrogenase (NAD+) / 3alpha(17beta)-hydroxysteroid dehydrogenase (NAD+): 108402619; 17beta-estradiol 17-dehydrogenase / 3alpha(17beta)-hydroxysteroid dehydrogenase (NAD+) / 3-oxoacyl-[acyl-carrier protein] reductase alpha subunit: HSD17B8; 17beta-estradiol 17-dehydrogenase / 3beta-hydroxysteroid 3-dehydrogenase: HSD17B7.
* Estriol <=> 16alpha-Hydroxyestrone. Estriol + NADP+ <=> 16alpha-Hydroxyestrone + NADPH + H+ (R04682, EC 1.1.1.62). Catalysed by 17beta-estradiol 17-dehydrogenase: HSD17B1; 17beta-estradiol 17-dehydrogenase / very-long-chain 3-oxoacyl-CoA reductase: 108391004, 108392321, HSD17B12; 17beta-estradiol 17-dehydrogenase / 3alpha(17beta)-hydroxysteroid dehydrogenase (NAD+): HSD17B2; 17beta-estradiol 17-dehydrogenase / all-trans-retinol dehydrogenase (NAD+) / 3alpha(17beta)-hydroxysteroid dehydrogenase (NAD+): 108402619; 17beta-estradiol 17-dehydrogenase / 3alpha(17beta)-hydroxysteroid dehydrogenase (NAD+) / 3-oxoacyl-[acyl-carrier protein] reductase alpha subunit: HSD17B8; 17beta-estradiol 17-dehydrogenase / 3beta-hydroxysteroid 3-dehydrogenase: HSD17B7.
* Estrone <=> Estradiol-17beta. Estradiol-17beta + NADP+ <=> Estrone + NADPH + H+ (R02353, EC 1.1.1.51, 1.1.1.62). Catalysed by 17beta-estradiol 17-dehydrogenase: HSD17B1; aldo-keto reductase family 1 member C3: 108384939, 108393830, 108407235, 108407237, 108407238, 140847881; 17beta-estradiol 17-dehydrogenase / very-long-chain 3-oxoacyl-CoA reductase: 108391004, 108392321, HSD17B12; 17beta-estradiol 17-dehydrogenase / 3alpha(17beta)-hydroxysteroid dehydrogenase (NAD+): HSD17B2; 17beta-estradiol 17-dehydrogenase / all-trans-retinol dehydrogenase (NAD+) / 3alpha(17beta)-hydroxysteroid dehydrogenase (NAD+): 108402619; 17beta-estradiol 17-dehydrogenase / 3alpha(17beta)-hydroxysteroid dehydrogenase (NAD+) / 3-oxoacyl-[acyl-carrier protein] reductase alpha subunit: HSD17B8; 17beta-estradiol 17-dehydrogenase / 3beta-hydroxysteroid 3-dehydrogenase: HSD17B7.
* Estrone <=> 16alpha-Hydroxyestrone. Estrone + H+ + Oxygen + NADPH <=> 16alpha-Hydroxyestrone + NADP+ + H2O (R02356, EC 1.14.14.1). Catalysed by cytochrome P450 family 3 subfamily A: 108386989.
* Thymidine <=> dTMP. ATP + Thymidine <=> ADP + dTMP (R01567, EC 2.7.1.21). Catalysed by thymidine kinase: TK2 (108390327), TK1 (108407787).
* dTMP <=> dTDP. dTDP + H2O <=> dTMP + Orthophosphate (R02092, EC 3.6.1.5). Catalysed by apyrase: ENTPD1, ENTPD8.
* dTDP <=> dTTP. dTTP + H2O <=> dTDP + Orthophosphate (R02095, EC 3.6.1.5). Catalysed by apyrase: ENTPD1, ENTPD8.
* dTTP <=> dTMP. dTTP + H2O <=> dTMP + Diphosphate (R11323, EC 3.6.1.9, 3.6.1.-). Catalysed by ectonucleotide pyrophosphatase/phosphodiesterase family member 1/3: ENPP1, ENPP3; putative bifunctional nucleoside triphosphate pyrophosphatase / methyltransferase: ASMTL.
* Thymidine <=> dTMP. dTMP + H2O <=> Thymidine + Orthophosphate (R01569, EC 3.1.3.5, 3.1.3.89). Catalysed by 5'-nucleotidase: NT5M, NT5C2, NT5C1A, NT5DC4, NT5C1B; 5'-deoxynucleotidase: HDDC2; 5'-nucleotidase: NT5E.
* iGb3-Cer + UDP-N-acetyl-D-galactosamine <=> iGb4-Cer. UDP-N-acetyl-D-galactosamine + iGb3-Cer <=> UDP + iGb4-Cer (R11321, EC 2.4.1.79). Catalysed by galactosylgalactosylglucosylceramide beta-D-acetylgalactosaminyltransferase: B3GALNT1.
* iGb4-Cer + UDP-N-acetyl-D-galactosamine <=> (Gal)2 (GalNAc)2 (Glc)1 (Cer)1. UDP-N-acetyl-D-galactosamine + iGb4-Cer <=> UDP + G02977 (R11322, EC 2.4.1.88). Catalysed by globoside alpha-N-acetylgalactosaminyltransferase: GBGT1 (108388221).
* Thomsen-Friedenreich antigen <=> Sialyl T antigen. CMP-N-acetylneuraminate + Thomsen-Friedenreich antigen <=> CMP + Sialyl T antigen (R05913, EC 2.4.3.4). Catalysed by beta-galactoside alpha-2,3-sialyltransferase (sialyltransferase 4A): ST3GAL1 (108399236); beta-galactoside alpha-2,3-sialyltransferase (sialyltransferase 4B): ST3GAL2 (108397072).
* Sialyl T antigen <=> (Gal)1 (GalNAc)1 (Neu5Ac)2 (Ser/Thr)1. CMP-N-acetylneuraminate + Sialyl T antigen <=> CMP + G00027 (R05914, EC 2.4.3.3, 2.4.3.7). Catalysed by N-acetylgalactosaminide alpha-2,6-sialyltransferase (sialyltransferase 7C): ST6GALNAC3 (108400869); N-acetylgalactosaminide alpha-2,6-sialyltransferase (sialyltransferase 7D): ST6GALNAC4 (108397977); alpha-N-acetylgalactosaminide alpha-2,6-sialyltransferase (sialyltransferase 7A): ST6GALNAC1 (108398661).
* (GalNAc)1 (GlcNAc)1 (Ser/Thr)1 <=> (Gal)1 (GalNAc)1 (GlcNAc)1 (Ser/Thr)1. UDP-D-galactose + G00031 <=> UDP + G00032 (R07628, EC 2.4.1.-). Catalysed by beta-1,4-galactosyltransferase 5: B4GALT5.
* Biotin <=> Biotinyl-5'-AMP. ATP + Biotin <=> Diphosphate + Biotinyl-5'-AMP (R01074, EC 6.3.4.10, 6.3.4.11, 6.3.4.15, 6.3.4.9). Catalysed by biotin---protein ligase: HLCS (108398522).
* Biotinyl-5'-AMP <=> Holo-[carboxylase]. Biotinyl-5'-AMP + Apo-[carboxylase] <=> AMP + Holo-[carboxylase] (R05145, EC 6.3.4.10, 6.3.4.11, 6.3.4.15, 6.3.4.9). Catalysed by biotin---protein ligase: HLCS.
* HCO3- <=> CO2. HCO3- + H+ <=> CO2 + H2O (R10092, EC 4.2.1.1). Catalysed by carbonic anhydrase: CA8 (108387385), CA7 (108390320), CA14 (108397558), CA12 (108400590), 108401865, CA3 (108401867), CA13 (108401868), CA6 (108402681), CA9 (108407826), CA5A (108408060); carbonic anhydrase 2: CA2 (108401866); carbonic anhydrase 4: CA4 (108383259).
* Starch <=> alpha-D-Glucose. Starch + H2O <=> D-Glucose + Starch (R01790, EC 3.2.1.3). Catalysed by maltase-glucoamylase: 108399286, 108399287.
* Starch <=> Dextrin. Starch <=> Dextrin + Maltose (R02112, EC 3.2.1.1). Catalysed by alpha-amylase: 108405476.
* Maltodextrin <=> Maltose. Maltodextrin + H2O <=> Maltose (R11262, EC 3.2.1.1). Catalysed by alpha-amylase: 108405476.
* Maltose <=> D-Glucose. Maltose + H2O <=> 2 D-Glucose (R00028, EC 3.2.1.20). Catalysed by maltase-glucoamylase: 108399286, 108399287; lysosomal alpha-glucosidase: GAA; neutral alpha-glucosidase C: GANC.
* S-Adenosyl-L-homocysteine <=> S-Adenosyl-L-methionine. S-Adenosyl-L-methionine + Glycine <=> S-Adenosyl-L-homocysteine + Sarcosine (R00367, EC 2.1.1.20). Catalysed by glycine N-methyltransferase: GNMT (108395057).
* 6-Pyruvoyltetrahydropterin <=> 6-Lactoyl-5,6,7,8-tetrahydropterin. 6-Lactoyl-5,6,7,8-tetrahydropterin + NADP+ <=> 6-Pyruvoyltetrahydropterin + NADPH + H+ (R04285, EC 1.1.1.184, 1.1.1.21). Catalysed by aldehyde reductase: AKR1B1; carbonyl reductase 1: 108383622, 108386803, 108389208, 108396123, 108396124, 108396125, 108405052, 108405882, 108405883, 108408249, 118971736, 140848374.
* 6-Lactoyl-5,6,7,8-tetrahydropterin <=> Tetrahydrobiopterin. Tetrahydrobiopterin + NADP+ <=> 6-Lactoyl-5,6,7,8-tetrahydropterin + NADPH + H+ (R01813, EC 1.1.1.153). Catalysed by sepiapterin reductase: SPR.
* Tetrahydrobiopterin <=> Dihydrobiopterin. Dihydrobiopterin + NADH + H+ <=> Tetrahydrobiopterin + NAD+ (R01793, EC 1.5.1.34). Catalysed by dihydropteridine reductase: QDPR (108400142).
* 7,8-Dihydrobiopterin <=> Sepiapterin. 7,8-Dihydrobiopterin + NADP+ <=> Sepiapterin + NADPH + H+ (R02975, EC 1.1.1.153, 1.1.1.184). Catalysed by sepiapterin reductase: SPR; carbonyl reductase 1: 108383622, 108386803, 108389208, 108396123, 108396124, 108396125, 108405052, 108405882, 108405883, 108408249, 118971736, 140848374.
* Tetrahydrobiopterin <=> Dihydrobiopterin. Dihydrobiopterin + NADPH + H+ <=> Tetrahydrobiopterin + NADP+ (R01794, EC 1.5.1.34). Catalysed by dihydropteridine reductase: QDPR.
* Tetrahydrobiopterin <=> 4a-Hydroxytetrahydrobiopterin. L-Phenylalanine + Tetrahydrobiopterin + Oxygen <=> L-Tyrosine + 4a-Hydroxytetrahydrobiopterin (R07211, EC 1.14.16.1). Catalysed by phenylalanine-4-hydroxylase: PAH.
* 4a-Hydroxytetrahydrobiopterin <=> Dihydrobiopterin. 4a-Hydroxytetrahydrobiopterin <=> Dihydrobiopterin + H2O (R04734, EC 4.2.1.96). Catalysed by 4a-hydroxytetrahydrobiopterin dehydratase: PCBD1 (108398008).
* Tetrahydrobiopterin <=> 4a-Hydroxytetrahydrobiopterin. L-Tyrosine + Tetrahydrobiopterin + Oxygen <=> 3,4-Dihydroxy-L-phenylalanine + 4a-Hydroxytetrahydrobiopterin (R07212, EC 1.14.16.2). Catalysed by tyrosine 3-monooxygenase: TH.
* Tetrahydrobiopterin <=> 4a-Hydroxytetrahydrobiopterin. L-Tryptophan + Tetrahydrobiopterin + Oxygen <=> 5-Hydroxy-L-tryptophan + 4a-Hydroxytetrahydrobiopterin (R07213, EC 1.14.16.4). Catalysed by tryptophan 5-monooxygenase: TPH2, TPH1.
* Tetrahydrobiopterin <=> 6-(1'-Hydroxy-2'-oxopropyl)-tetrahydropterin. Tetrahydrobiopterin + NADP+ <=> 6-(1'-Hydroxy-2'-oxopropyl)-tetrahydropterin + NADPH + H+ (R11764, EC 1.1.1.21). Catalysed by aldehyde reductase: AKR1B1.
* 6-(1'-Hydroxy-2'-oxopropyl)-tetrahydropterin <=> 6-Pyruvoyltetrahydropterin. 6-(1'-Hydroxy-2'-oxopropyl)-tetrahydropterin + NADP+ <=> 6-Pyruvoyltetrahydropterin + NADPH + H+ (R11763, EC 1.1.1.153, 1.1.1.213). Catalysed by sepiapterin reductase: SPR; aldo-keto reductase family 1 member C3: 108384939, 108393830, 108407235, 108407237, 108407238, 140847881.
* Tetrahydrobiopterin <=> 7,8-Dihydrobiopterin. Tetrahydrobiopterin + NADP+ <=> 7,8-Dihydrobiopterin + NADPH + H+ (R11765, EC 1.5.1.3). Catalysed by dihydrofolate reductase: DHFR.
* Naringenin <=> Naringenin 7-O-beta-D-glucoside. Naringenin 7-O-beta-D-glucoside + H2O <=> Naringenin + beta-D-Glucose (R13081, EC 3.2.1.21). Catalysed by beta-glucosidase: 108389137.
* N-Acetylneuraminate <=> N-Acetyl-D-mannosamine. N-Acetylneuraminate <=> N-Acetyl-D-mannosamine + Pyruvate (R01811, EC 4.1.3.3). Catalysed by N-acetylneuraminate lyase: NPL (108390002).
* Tyramine <=> 4-Hydroxyphenylacetaldehyde. Tyramine + H2O + Oxygen <=> 4-Hydroxyphenylacetaldehyde + Ammonia + Hydrogen peroxide (R02382, EC 1.4.3.21, 1.4.3.4). Catalysed by monoamine oxidase: MAOA, MAOB; primary-amine oxidase: AOC3, 108394620.
* Very-long-chain acyl-CoA <=> Very-long-chain trans-2,3-dehydroacyl-CoA. Very-long-chain acyl-CoA + NADP+ <=> Very-long-chain trans-2,3-dehydroacyl-CoA + NADPH + H+ (R10828, EC 1.3.1.93). Catalysed by very-long-chain enoyl-CoA reductase: TECR (108393978).
* 1,3-Diaminopropane <=> 3-Aminopropanal. 1,3-Diaminopropane + Oxygen + H2O <=> 3-Aminopropanal + Ammonia + Hydrogen peroxide (R03139, EC 1.4.3.21). Catalysed by primary-amine oxidase: AOC3, 108394620.
* (S)-4-Hydroxymandelonitrile <=> Dhurrin. Dhurrin + H2O <=> (S)-4-Hydroxymandelonitrile + beta-D-Glucose (R10035, EC 3.2.1.21). Catalysed by beta-glucosidase: 108389137.
* Sphinganine <=> Sphinganine 1-phosphate. ATP + Sphinganine <=> ADP + Sphinganine 1-phosphate (R02976, EC 2.7.1.91). Catalysed by sphingosine kinase: SPHK2, SPHK1.
* Sphinganine 1-phosphate <=> Ethanolamine phosphate. Sphinganine 1-phosphate <=> Ethanolamine phosphate + Hexadecanal (R02464, EC 4.1.2.27). Catalysed by sphinganine-1-phosphate aldolase: SGPL1.
* Ethanolamine phosphate <=> Acetaldehyde. Ethanolamine phosphate + H2O <=> Acetaldehyde + Ammonia + Orthophosphate (R00748, EC 4.2.3.2). Catalysed by ethanolamine-phosphate phospho-lyase: ETNPPL (108397377).
* Sphinganine <=> Dihydroceramide. Dihydroceramide + H2O <=> Fatty acid + Sphinganine (R06518, EC 3.5.1.23). Catalysed by dihydroceramidase: ACER3 (108395945); acid ceramidase: ASAH1; neutral ceramidase: 108396673.
* Sphinganine <=> Sphinganine 1-phosphate. Sphinganine 1-phosphate + H2O <=> Sphinganine + Orthophosphate (R06520, EC 3.1.3.4). Catalysed by phospholipid phosphatase: PLPP1, PLPP2, PLPP3; sphingosine-1-phosphate phosphatase 1: SGPP1 (108395651); sphingosine-1-phosphate phosphotase 2: SGPP2 (108398001).
* Phytosphingosine <=> Phytoceramide. Phytoceramide + H2O <=> Fatty acid + Phytosphingosine (R06528, EC 3.5.1.23). Catalysed by acid ceramidase: ASAH1; neutral ceramidase: 108396673.
* N-Acylsphingosine <=> Ceramide 1-phosphate. ATP + N-Acylsphingosine <=> ADP + Ceramide 1-phosphate (R01495, EC 2.7.1.138). Catalysed by ceramide kinase: CERK (108406723).
* N-Acylsphingosine <=> Sphingosine. Acyl-CoA + Sphingosine <=> CoA + N-Acylsphingosine (R01496, EC 2.3.1.291, 2.3.1.297, 2.3.1.298, 2.3.1.299). Catalysed by sphingoid base N-stearoyltransferase: CERS1; sphingoid base N-palmitoyltransferase: CERS6, CERS5; very-long-chain ceramide synthase: CERS4, CERS2; very-long-chain ceramide synthase / ultra-long-chain ceramide synthase: CERS3.
* Sphingosine <=> Psychosine. UDP-alpha-D-galactose + Sphingosine <=> UDP + Psychosine (R01928, EC 2.4.1.47). Catalysed by ceramide galactosyltransferase: UGT8.
* Sphingosine <=> Sphingosine 1-phosphate. Sphingosine 1-phosphate + H2O <=> Sphingosine + Orthophosphate (R06521, EC 3.1.3.4). Catalysed by phospholipid phosphatase: PLPP1, PLPP2, PLPP3; sphingosine-1-phosphate phosphatase 1: SGPP1; sphingosine-1-phosphate phosphotase 2: SGPP2.
* Sphingosine <=> Psychosine. Psychosine + H2O <=> D-Galactose + Sphingosine (R13179, EC 3.2.1.46). Catalysed by galactosylceramidase: GALC (108396143).
* N-Acylsphingosine <=> Glucosylceramide. Glucosylceramide + H2O <=> D-Glucose + N-Acylsphingosine (R01498, EC 3.2.1.45). Catalysed by glucosylceramidase: GBA1 (108407286); non-lysosomal glucosylceramidase: GBA2 (108407098).
* N-Acylsphingosine <=> Sphingomyelin. Sphingomyelin + H2O <=> N-Acylsphingosine + Choline phosphate (R02541, EC 3.1.4.12). Catalysed by sphingomyelin phosphodiesterase: SMPD1 (108408097); sphingomyelin phosphodiesterase 2: SMPD2 (108397549); sphingomyelin phosphodiesterase 3: SMPD3 (108391632); sphingomyelin phosphodiesterase 4: SMPD4 (108408984); ectonucleotide pyrophosphatase/phosphodiesterase family member 7: ENPP7 (108387935), 108406663.
* N-Acylsphingosine <=> Galactosylceramide. Galactosylceramide + H2O <=> D-Galactose + N-Acylsphingosine (R03617, EC 3.2.1.46). Catalysed by galactosylceramidase: GALC.
* Galactosylceramide <=> GM4. Galactosylceramide + N-Acetylneuraminate <=> GM4 + H2O (R04018, EC 3.2.1.18). Catalysed by sialidase-1: NEU1 (108400842); sialidase-2/3/4: NEU2 (108385697), NEU4 (108388596), NEU3 (108404257).
* Galactosylceramide <=> Sulfatide. Sulfatide + H2O <=> Galactosylceramide + Sulfate (R04856, EC 3.1.6.8). Catalysed by arylsulfatase A: ARSA (108407879).
* N-Acylsphingosine <=> Ceramide 1-phosphate. Ceramide 1-phosphate + H2O <=> N-Acylsphingosine + Orthophosphate (R06522, EC 3.1.3.4). Catalysed by phospholipid phosphatase: PLPP1, PLPP2, PLPP3; sphingosine-1-phosphate phosphatase 1: SGPP1; sphingosine-1-phosphate phosphotase 2: SGPP2.
* N-Acylsphingosine <=> Sphingomyelin. N-Acylsphingosine + Phosphatidylcholine <=> Sphingomyelin + 1,2-Diacyl-sn-glycerol (R08969, EC 2.7.8.27). Catalysed by sphingomyelin synthase / ceramide phosphoethanolamine synthase / phosphatidylethanolamine phospholipase C: SGMS1 (108396674), SGMS2 (108401174).
